Pathway: Two-component system - Enterobacter sp. T2
KEGG pathway enz02020
Organism: Enterobacter sp. T2 (Prokaryotes > Bacteria > Enterobacteria > Enterobacter)
The steps and any description are KEGG's general ones. This genome's genes are matched to them by orthology.
Only part of this genome's gene assignments is listed here.
Class: Environmental Information Processing > Signal transduction

[Interactions and regulation (reference wiring, genes placed by orthology)]
  Orthophosphate is linked to phoR (relation type not given).
  phoR activates phoB by phosphorylation.
  Nitrate/Nitrite is linked to narX and narQ (relation type not given).
  narX activates narL by phosphorylation.
  narL represses expression of frdA, G0034_01830 [frdB], frdC and frdD.
  narL induces expression of G0034_11620 [narG]/G0034_12830 [narG], narH, narI, fdnG, fdxH and fdnI.
  narQ activates narL by phosphorylation.
  Magnesium cation is linked to phoQ (relation type not given).
  phoQ activates phoP by phosphorylation.
  Polymyxin B is linked to phoQ (relation type not given).
  Potassium cation is linked to envZ (relation type not given).
  envZ activates ompR by phosphorylation.
  rstB activates rstA by phosphorylation.
  cpxA activates cpxR by phosphorylation.
  cpxR induces expression of degP and mzrA.
  mzrA activates envZ.
  creC activates creB by phosphorylation.
  D-Glucose is linked to the complex of rcsC + rcsF (relation type not given).
  The complex of rcsC + rcsF activates rcsD by phosphorylation.
  rcsD activates the complex of rcsA + rcsB by phosphorylation.
  sdiA activates uvrY.
  csrA induces expression of barA.
  barA activates uvrY by phosphorylation.
  Fe3+ is linked to pmrB (relation type not given).
  pmrB activates pmrA by phosphorylation.
  pmrA induces expression of arnB.
  Copper is linked to pcoS/silS/G0034_11330 [cusS] (relation type not given).
  baeS activates baeR by phosphorylation.
  baeR induces expression of acrD.
  baeR represses expression of mdtC.
  L-Noradrenaline/L-Adrenaline activates qseC.
  qseC activates qseB by phosphorylation.
  qseB induces expression of G0034_14270 [fliA], motA and flhC.
  Potassium cation activates kdbD.
  kdbD activates kdpE by phosphorylation.
  kdpE induces expression of kdpA, kdpB, kdpC and kdpF.
  Ubiquinone/Menaquinone/2-Demethylmenaquinone inhibits arcB.
  arcB activates arcA by phosphorylation.
  G0034_15960 [tctE] activates tctD by phosphorylation.
  tctD induces expression of G0034_15975 [tctB].
  glnD activates glnB.
  glnB activates glnL.
  glnL activates glnG by phosphorylation.
  glnG induces expression of glnA.
  Nitrogen is linked to glnL (relation type not given).
  L-Noradrenaline/L-Adrenaline is linked to qseC (relation type not given).
  qseC indirectly activates qseE.
  qseE activates the complex of glrR + rpoN by phosphorylation.
  The complex of cheA + tap/G0034_19190 [mcp] + cheW activates cheY and G0034_13730 [cheB] by phosphorylation.
  G0034_13730 [cheB] inhibits tap/G0034_19190 [mcp] by demethylation.
  cheR activates tap/G0034_19190 [mcp] by methylation.
  Citrate is linked to G0034_18575 [dpiB]/G0034_19105 [dpiB] (relation type not given).
  Fumarate is linked to dcuS (relation type not given).
  dcuS activates dcuR by phosphorylation.
  Pyruvate activates G0034_15540 [btsS].
  G0034_15540 [btsS] activates yehT by phosphorylation.
  Pyruvate activates G0034_16525 [pyrS].
  flgM inhibits G0034_14270 [fliA].

[Genes]
  G0034_11550: NAD-dependent malic enzyme [K00027; EC 1.1.1.38]
  frdA (G0034_01835): fumarate reductase (quinol) flavoprotein subunit [K00244; EC 1.3.5.1]
  G0034_01830: succinate dehydrogenase/fumarate reductase iron-sulfur subunit [K00245; EC 1.3.5.1]
  frdC (G0034_01825): fumarate reductase subunit FrdC [K00246]
  frdD (G0034_01820): fumarate reductase subunit FrdD [K00247]
  G0034_11620: nitrate reductase subunit alpha [K00370; EC 1.7.5.1, 1.7.99.-]
  G0034_12830: nitrate reductase subunit alpha [K00370; EC 1.7.5.1, 1.7.99.-]
  narH (G0034_11625): nitrate reductase subunit beta [K00371; EC 1.7.5.1, 1.7.99.-]
  narH (G0034_12825): nitrate reductase subunit beta [K00371; EC 1.7.5.1, 1.7.99.-]
  narI (G0034_11635): respiratory nitrate reductase subunit gamma [K00374; EC 1.7.5.1, 1.7.99.-]
  narI (G0034_12815): respiratory nitrate reductase subunit gamma [K00374; EC 1.7.5.1, 1.7.99.-]
  cydX (G0034_06440): cytochrome bd-I oxidase subunit CydX [K00424; EC 7.1.1.7]
  cydA (G0034_06430): cytochrome ubiquinol oxidase subunit I [K00425; EC 7.1.1.7]
  G0034_10960: cytochrome ubiquinol oxidase subunit I [K00425; EC 7.1.1.7]
  G0034_11845: cytochrome ubiquinol oxidase subunit I [K00425; EC 7.1.1.7]
  G0034_11960: cytochrome ubiquinol oxidase subunit I [K00425; EC 7.1.1.7]
  cydB (G0034_06435): cytochrome d ubiquinol oxidase subunit II [K00426; EC 7.1.1.7]
  cydB (G0034_10955): cytochrome d ubiquinol oxidase subunit II [K00426; EC 7.1.1.7]
  cydB (G0034_11850): cytochrome d ubiquinol oxidase subunit II [K00426; EC 7.1.1.7]
  cydB (G0034_11965): cytochrome d ubiquinol oxidase subunit II [K00426; EC 7.1.1.7]
  cheR (G0034_13735): protein-glutamate O-methyltransferase CheR [K00575; EC 2.1.1.80]
  G0034_09045: acetyl-CoA C-acetyltransferase [K00626; EC 2.3.1.9]
  G0034_18545: acetyl-CoA C-acetyltransferase [K00626; EC 2.3.1.9]
  glnD (G0034_04090): bifunctional uridylyltransferase/uridylyl-removing protein GlnD [K00990; EC 2.7.7.59]
  G0034_06605: putative acyl-CoA thioester hydrolase [K01051; EC 3.1.1.11]
  glsB (G0034_11200): glutaminase B [K01425; EC 3.5.1.2]
  kdpF (G0034_06330): potassium-transporting ATPase KdpF subunit [K01545]
  kdpA (G0034_06325): potassium-transporting ATPase potassium-binding subunit [K01546]
  kdpB (G0034_06320): potassium-transporting ATPase subunit KdpB [K01547; EC 7.2.2.6]
  kdpC (G0034_06315): potassium-transporting ATPase KdpC subunit [K01548]
  citF (G0034_19075): citrate lyase subunit alpha [K01643; EC 2.8.3.10]
  citE (G0034_19080): citrate (pro-3S)-lyase subunit beta [K01644; EC 4.1.3.34]
  citD (G0034_19085): citrate lyase subunit gamma (acyl carrier protein) [K01646]
  wecB (G0034_22325): UDP-N-acetylglucosamine 2-epimerase (non-hydrolyzing) [K01791; EC 5.1.3.14]
  citC (G0034_19090): [citrate (pro-3S)-lyase] ligase [K01910; EC 6.2.1.22]
  glnA (G0034_22880): glutamate--ammonia ligase [K01915; EC 6.3.1.2]
  pstS (G0034_23125): phosphate ABC transporter substrate-binding protein PstS [K02040]
  dnaA (G0034_00005): chromosomal replication initiator protein [K02313]
  flgM (G0034_08250): negative regulator of flagellin synthesis FlgM [K02398]
  flhC (G0034_13800): flagellar transcriptional activator FlhC [K02402]
  G0034_14270: RNA polymerase sigma factor FliA [K02405]
  wecC (G0034_22320): UDP-N-acetyl-D-mannosamine dehydrogenase [K02472; EC 1.1.1.336]
  motA (G0034_13795): chemotaxis protein MotA [K02556]
  rpoN (G0034_20350): RNA polymerase sigma-54 factor [K03092]
  G0034_07760: D-alanine--poly(phosphoribitol) ligase [K03367; EC 6.1.1.13]
  G0034_19190: HAMP domain-containing protein [K03406]
  cheA (G0034_13785): chemotaxis protein CheA [K03407; EC 2.7.13.3]
  cheW (G0034_13780): purine-binding chemotaxis protein CheW [K03408]
  G0034_13730: chemotaxis response regulator protein-glutamate methylesterase [K03412; EC 3.1.1.61, 3.5.1.44]
  cheY (G0034_13725): two-component system, chemotaxis family, chemotaxis protein CheY [K03413]
  csrA (G0034_17865): carbon storage regulator [K03563]
  G0034_07765: membrane-bound O-acyltransferase [K03739]
  glnB (G0034_17245): nitrogen regulatory protein P-II 1 [K04751]
  degP (G0034_04065): serine endoprotease DegP [K04771; EC 3.4.21.107]
  tap (G0034_13740): methyl-accepting chemotaxis protein IV, peptide sensor receptor [K05877]
  citX (G0034_19070): citrate lyase holo-[acyl-carrier protein] synthase [K05964; EC 2.7.7.61]
  citG (G0034_19065): triphosphoribosyl-dephospho-CoA synthase CitG [K05966; EC 2.4.2.52]
  rcsF (G0034_04235): RcsF protein [K06080]
  uraH (G0034_00310): hydroxyisourate hydrolase [K07127; EC 3.5.2.17]
  uraH (G0034_07825): hydroxyisourate hydrolase [K07127; EC 3.5.2.17]
  msrP (G0034_20610): methionine sulfoxide reductase catalytic subunit [K07147; EC 1.8.-.-]
  phoR (G0034_04730): phosphate regulon sensor histidine kinase PhoR [K07636; EC 2.7.13.3]
  phoQ (G0034_08580): two-component system sensor histidine kinase PhoQ [K07637; EC 2.7.13.3]
  envZ (G0034_21360): two-component system sensor histidine kinase EnvZ [K07638; EC 2.7.13.3]
  rstB (G0034_09585): two-component system sensor histidine kinase RstB [K07639; EC 2.7.13.3]
  cpxA (G0034_22675): envelope stress sensor histidine kinase CpxA [K07640; EC 2.7.13.3]
  creC (G0034_03265): two-component system sensor histidine kinase CreC [K07641; EC 2.7.13.3]
  baeS (G0034_15410): two-component system sensor histidine kinase BaeS [K07642; EC 2.7.13.3]
  pmrB (G0034_20250): two-component system sensor histidine kinase PmrB [K07643; EC 2.7.13.3]
  G0034_11330: Cu(+)/Ag(+) sensor histidine kinase [K07644; EC 2.7.13.3]
  pcoS (G0034_11875): copper resistance membrane spanning protein PcoS [K07644; EC 2.7.13.3]
  pcoS (G0034_21590): copper resistance membrane spanning protein PcoS [K07644; EC 2.7.13.3]
  silS (G0034_21670): copper/silver sensor histidine kinase SilS [K07644; EC 2.7.13.3]
  qseC (G0034_19450): two-component system sensor histidine kinase QseC [K07645; EC 2.7.13.3]
  kdbD (G0034_06310): two-component system sensor histidine kinase KdbD [K07646; EC 2.7.13.3]
  arcB (G0034_20385): aerobic respiration two-component sensor histidine kinase ArcB [K07648; EC 2.7.13.3]
  G0034_15960: sensor histidine kinase [K07649; EC 2.7.13.3]
  phoB (G0034_04725): two-component system, OmpR family, phosphate regulon response regulator PhoB [K07657]
  ompR (G0034_21365): two-component system, OmpR family, phosphate regulon response regulator OmpR [K07659]
  phoP (G0034_08585): two-component system, OmpR family, response regulator PhoP [K07660]
  rstA (G0034_09595): two-component system, OmpR family, response regulator RstA [K07661]
  cpxR (G0034_22670): two-component system, OmpR family, response regulator CpxR [K07662]
  creB (G0034_03260): two-component system, OmpR family, catabolic regulation response regulator CreB [K07663]
  baeR (G0034_15415): two-component system, OmpR family, response regulator BaeR [K07664]
  qseB (G0034_19445): two-component system, OmpR family, response regulator QseB [K07666]
  kdpE (G0034_06305): two-component system, OmpR family, KDP operon response regulator KdpE [K07667]
  narX (G0034_12840): nitrate/nitrite two-component system sensor histidine kinase NarX [K07673; EC 2.7.13.3]
  narQ (G0034_16775): nitrate/nitrite two-component system sensor histidine kinase NarQ [K07674; EC 2.7.13.3]
  uhpB (G0034_00185): signal transduction histidine-protein kinase/phosphatase UhpB [K07675; EC 2.7.13.3]
  rcsD (G0034_15885): phosphotransferase RcsD [K07676; EC 2.7.13.3]
  rcsC (G0034_15895): two-component system sensor histidine kinase RcsC [K07677; EC 2.7.13.3]
  barA (G0034_18275): two-component sensor histidine kinase BarA [K07678; EC 2.7.13.3]
  narL (G0034_12845): two-component system, NarL family, nitrate/nitrite response regulator NarL [K07684]
  rcsB (G0034_15890): two-component system, NarL family, captular synthesis response regulator RcsB [K07687]
  fimZ (G0034_05365): two-component system, NarL family, response regulator, fimbrial Z protein, FimZ [K07688]
  uvrY (G0034_14230): two-component system, NarL family, invasion response regulator UvrY [K07689]
  G0034_18575: sensor histidine kinase [K07700; EC 2.7.13.3]
  G0034_19105: sensor histidine kinase [K07700; EC 2.7.13.3]
  dcuS (G0034_14815): two-component system sensor histidine kinase DcuS [K07701; EC 2.7.13.3]
  dcuR (G0034_14820): two-component system, CitB family, response regulator DcuR [K07703]
  glnL (G0034_22885): nitrogen regulation protein NR(II) [K07708; EC 2.7.13.3]
  qseE (G0034_17260): two component system sensor histidine kinase QseE/GlrK [K07711; EC 2.7.13.3]
  glnG (G0034_22890): two-component system, NtrC family, nitrogen regulation response regulator GlnG [K07712]
  glrR (G0034_17250): two-component system, NtrC family, response regulator GlrR [K07715]
  pmrA (G0034_20245): two-component system, OmpR family, response regulator BasR [K07771]
  arcA (G0034_03275): two-component system, OmpR family, aerobic respiration control protein ArcA [K07773]
  tctD (G0034_15965): two-component system, OmpR family, response regulator TctD [K07774]
  rcsA (G0034_14750): transcriptional regulator RcsA [K07781]
  sdiA (G0034_14240): transcriptional regulator SdiA [K07782]
  uhpT (G0034_00195): MFS transporter, OPA family, hexose phosphate transport protein UhpT [K07784]
  silA (G0034_11305): copper/silver efflux system protein [K07787]
  silA (G0034_21645): copper/silver efflux system protein [K07787]
  mdtC (G0034_15400): multidrug efflux pump [K07789]
  G0034_15975: tripartite tricarboxylate transporter TctB family protein [K07794]
  arnB (G0034_21550): UDP-4-amino-4-deoxy-L-arabinose aminotransferase [K07806; EC 2.6.1.87]
  cusF (G0034_11315): Cu(I)/Ag(I) efflux system periplasmic protein CusF [K07810]
  cusF (G0034_21655): Cu(I)/Ag(I) efflux system periplasmic protein CusF [K07810]
  fdnG (G0034_11585): formate dehydrogenase-N subunit alpha [K08348; EC 1.17.5.3]
  fdxH (G0034_11580): formate dehydrogenase-N, beta subunit [K08349]
  fdnI (G0034_11575): formate dehydrogenase-N, gamma subunit [K08350]
  ddpX (G0034_11485): D-alanyl-D-alanine dipeptidase [K08641; EC 3.4.13.22]
  G0034_06145: amino acid ABC transporter substrate-binding protein [K10001]
  gltK (G0034_06135): glutamate/aspartate ABC transporter permease GltK [K10002]
  gltJ (G0034_06140): glutamate/aspartate ABC transporter permease GltJ [K10003]
  G0034_06130: amino acid ABC transporter ATP-binding protein [K10004; EC 7.4.2.1]
  crp (G0034_21205): cAMP-activated global transcriptional regulator CRP [K10914]
  tolC (G0034_19525): outer membrane protein [K12340]
  G0034_07755: acyl carrier protein [K14188; EC 6.1.1.13]
  wzc (G0034_15340): tyrosine-protein kinase Wzc [K16692; EC 2.7.10.3]
  G0034_15495: polysaccharide biosynthesis tyrosine autokinase [K16692; EC 2.7.10.3]
  msrQ (G0034_20615): methionine sulfoxide reductase heme-binding subunit [K17247]
  acrD (G0034_16780): multidrug efflux pump [K18324]
  wzb (G0034_15345): low molecular weight protein-tyrosine-phosphatase Wzb [K25307; EC 3.1.3.48]
  G0034_15500: protein tyrosine phosphatase [K25307; EC 3.1.3.48]
  mzrA (G0034_19890): modulator protein MzrA [K25864]
  G0034_15540: sensor histidine kinase [K27882; EC 2.7.13.3]
  yehT (G0034_15535): two-component system, LytTR family, low-concentration pyruvate response regulator [K27883]
  G0034_16525: sensor histidine kinase [K27884; EC 2.7.13.3]
